Pyrimidine catabolism in Streptococcus mutans G123
Subsystem of AGORA2 Streptococcus mutans G123, a genome-scale metabolic model of Streptococcus mutans G123, version 2.01. It holds 15 reactions and 16 genes.

1. dCMP deaminase irreversible
   dCMP + H2O + H+ → dUMP + Ammonium  (cytosol)
   Genes: SMU61_RS02480

2. 5-Nucleotidase (dUMP), EC 3.1.3.5, 3.1.3.89
   dUMP + H2O → Deoxyuridine + phosphate  (cytosol)
   Genes: SMU61_RS03990
   Rhea 29358; KEGG R02102; MetaNetX MNXR102028

3. dCTP aminohydrolase (dUMP-forming)
   dCTP + 2 H2O → dUMP + Ammonium + Diphosphate  (cytosol)
   Genes: WP_002264513.1 or SMU61_RS08470
   MetaNetX MNXR93919

4. NAD dependent dihydoorotic acid dehydrogenase
   (S)-dihydroorotate + NAD+ → H+ + NADH + Orotate  (cytosol)
   Genes: 857134.3.584_11.peg or 857134.3.585_10.peg

5. DUTP Diphosphatase, EC 3.6.1.-, 3.6.1.23, 3.6.1.9
   dUTP + H2O → dUMP + H+ + Diphosphate  (cytosol)
   Genes: (I6L88_RS07410 [WP_002265011.1] or SMU61_RS03745) or (WP_002283000.1 or SMU61_RS09380)
   Rhea 10251; KEGG R02100; MetaNetX MNXR97822

6. 5-Nucleotidase (UMP), EC 3.1.3.5
   H2O + UMP → phosphate + Uridine  (cytosol)
   Genes: SMU61_RS03990
   Rhea 29362; KEGG R00963; MetaNetX MNXR102032

7. Pyrimidine-Nucleoside Phosphorylase (Uracil), EC 2.4.2.2, 2.4.2.3
   phosphate + Uridine ⇌ alpha-D-Ribose 1-phosphate + uracil  (cytosol)
   Genes: (SMU61_RS08480 or WP_002277835.1) or SMU61_RS04330
   Rhea 24391; KEGG R01876; MetaNetX MNXR103377

8. pyrimidine nucleoside phosphorylase cytosine, EC 2.4.2.2
   cytosine + alpha-D-Ribose 1-phosphate ⇌ Cytidine + phosphate  (cytosol)
   Genes: SMU61_RS08480 or WP_002277835.1
   MetaNetX MNXR4547

9. Cytidine Deaminase, EC 3.5.4.5
   Cytidine + H2O + H+ → Ammonium + Uridine  (cytosol)
   Genes: (SMU61_RS08470 or WP_002264513.1) or SMU61_RS00500
   Rhea 16072; KEGG R01878; MetaNetX MNXR97039

10. 5-Nucleotidase (dCMP), EC 3.1.3.5, 3.1.3.89
   dCMP + H2O → Deoxycytidine + phosphate  (cytosol)
   Genes: SMU61_RS03990
   Rhea 29366; KEGG R01664; MetaNetX MNXR102033

11. Deoxycytidine Deaminase, EC 3.5.4.5
   Deoxycytidine + H2O + H+ → Deoxyuridine + Ammonium  (cytosol)
   Genes: (SMU61_RS08470 or WP_002264513.1) or SMU61_RS00500
   Rhea 13436; KEGG R02485; MetaNetX MNXR97207

12. 5-Nucleotidase (CMP), EC 3.1.3.5, 3.1.3.91
   CMP + H2O → Cytidine + phosphate  (cytosol)
   Genes: SMU61_RS03990
   Rhea 29370; KEGG R00511; MetaNetX MNXR102034

13. 5-Nucleotidase (dTMP), EC 3.1.3.35, 3.1.3.5, 3.1.3.89
   dTMP + H2O → phosphate + Thymidine  (cytosol)
   Genes: SMU61_RS03990
   Rhea 11083; KEGG R01569; MetaNetX MNXR102035

14. 5, 6-Dihydrouracil:NAD+ Oxidoreductase, EC 1.3.1.1
   5,6-dihydrouracil + NAD+ → H+ + NADH + uracil  (cytosol)
   Genes: WP_002271132.1 or SMU61_RS03425
   MetaNetX MNXR5810

15. 5, 6-Dihydrothymine:NAD+ Oxidoreductase, EC 1.3.1.1
   H+ + NADH + Thymine → 5,6-dihydrothymine + NAD+  (cytosol)
   Genes: SMU61_RS03425 or WP_002271132.1
   KEGG R01414; MetaNetX MNXR105323